Pyrimidine synthesis in Homo sapiens
Subsystem of naiveB_SpecificModel_IMAT (HelikarLab/COMO), a genome-scale metabolic model of Homo sapiens. It holds 9 reactions and 13 genes.

1. Uridine Kinase (ATP:Uridine) (URIK1), EC 2.7.1.48
   ATP + Uridine -> H+ + ADP + Uridine-5'-Monophosphate  (cytosol)
   Genes: UCK2 or UCK1 or UCKL1
   Evidence: PMID 11306702, 12199906, 8812458

2. Nucleoside-Diphosphate Kinase (RE0453C), EC 2.7.4.6
   Deoxyadenosine Triphosphate + Deoxythymidine-5'-Diphosphate <-> Deoxyadenosine Diphosphate + Deoxythymidine-5'-Triphosphate  (cytosol)
   Evidence: PMID 3026468

3. Pyruvate Kinase (RE2954C), EC 2.7.1.40
   H+ + Phosphoenolpyruvate + Deoxythymidine-5'-Diphosphate <-> Pyruvate + Deoxythymidine-5'-Triphosphate  (cytosol)
   Genes: PKM
   Evidence: PMID 10585400, 8967971

4. Nucleoside-Diphosphate Kinase (RE0453N), EC 2.7.4.6
   Deoxyadenosine Triphosphate + Deoxythymidine-5'-Diphosphate <-> Deoxyadenosine Diphosphate + Deoxythymidine-5'-Triphosphate  (nucleus)
   Genes: NME1 or NME2
   Evidence: PMID 3026468

5. Ribonucleoside-Diphosphate Reductase (RE0456N), EC 1.17.4.1
   Uridine-5'-TrIphosphate + Reduced Thioredoxin <-> H2O + Deoxyuridine-5'-Triphosphate + Oxidized Thioredoxin  (nucleus)
   Genes: RRM2B
   Evidence: PMID 6997299, 8483833

6. Thymidine Kinase (RE1530C), EC 2.7.1.21
   Deoxyguanosine-5'-Triphosphate + Deoxyuridine <-> H+ + Deoxyguanosine-5'-Diphosphate + Deoxyuridine-5'-Monophosphate  (cytosol)
   Evidence: PMID 11812127

7. HMR_4182, EC 2.7.1.-
   GTP + Cytidine -> H+ + GDP + Cytidine 5'-Monophosphate  (cytosol)
   Genes: FAM20B or FN3KRP or NOL9 or FN3K or FGGY

8. Uracil Phosphoribosyltransferase (HMR_4343), EC 2.4.2.9
   Uracil + 5-Phospho-Alpha-D-Ribose 1-Diphosphate -> Diphosphate + Uridine-5'-Monophosphate  (cytosol)
   Genes: UPRT

9. DCTP Deaminase (HMR_4672), EC 3.5.4.13
   H2O + H+ + Deoxycytidine-5'-Triphosphate -> Ammonium + Deoxyuridine-5'-Triphosphate  (cytosol)

Genes: UCK2, UCK1, UCKL1, NME1, NME2, RRM2B, PKM, FAM20B, FN3KRP, NOL9, FN3K, FGGY, UPRT